Acarbose and validamycin biosynthesis - Chryseobacterium sp. KCF3-3
KEGG pathway chrk00525
Organism: Chryseobacterium sp. KCF3-3 (Prokaryotes > Bacteria > Bacteroidota > Chryseobacterium)
Projected from a reference pathway through KEGG orthologs, so not all of it need apply to this organism.
Only part of this genome's gene assignments is listed here.
Class: Metabolism > Biosynthesis of other secondary metabolites

[Reactions]
D-Glucose 1-phosphate => dTDP-glucose. dTTP + D-Glucose 1-phosphate <=> Diphosphate + dTDP-glucose (R02328, EC 2.7.7.24). Catalysed by glucose-1-phosphate thymidylyltransferase: rfbA (KCF3NO3_19480).
dTDP-glucose => dTDP-4-oxo-6-deoxy-D-glucose. dTDP-glucose <=> dTDP-4-oxo-6-deoxy-D-glucose + H2O (R06513, EC 4.2.1.46). Catalysed by dTDP-glucose 4,6-dehydratase: rfbB (KCF3NO3_19500).
